One subsystem of AGORA2 Klebsiella pneumoniae VAKPC280, a genome-scale metabolic model of Klebsiella pneumoniae VAKPC280, version 2.01: 23 reactions and 34 genes.
Reactions are grouped by the subsystem they have in other AGORA2 strains.

1. Carbamoyl-Phosphate Synthase (Glutamine-Hydrolysing), EC 6.3.5.5
   2 ATP + L-glutamine + H2O + Bicarbonate => 2 ADP + Carbamoyl phosphate + L-glutamate + 2 H+ + phosphate  (cytoplasm)
   Genes: HK41_RS15585 and HK41_RS15590

2. aspartate carbamoyltransferase, EC 2.1.3.2
   L-aspartate + Carbamoyl phosphate => N-Carbamoyl-L-aspartate + H+ + phosphate  (cytoplasm)
   Genes: HK41_RS09420 or WP_002886928.1 or HK41_RS09415

3. Dihydroorotase, EC 3.5.2.3
   (S)-dihydroorotate + H2O <=> N-Carbamoyl-L-aspartate + H+  (cytoplasm)
   Genes: WP_002898996.1 or WP_004152268.1 or HK41_RS20355 or WP_004151697.1 or HK41_RS24540

4. CTP Synthase (Glutamine), EC 6.3.4.2
   ATP + L-glutamine + H2O + UTP => ADP + CTP + L-glutamate + 2 H+ + phosphate  (cytoplasm)
   Genes: HK41_RS02990 or HK41_RS20835 or HK41_RS01035 or WP_004144895.1

5. dihydoorotic acid dehydrogenase (quinone8), EC 1.3.5.2
   (S)-dihydroorotate + Ubiquinone-8 => Orotate + Ubiquinol-8  (cytoplasm)
   Genes: HK41_RS03720

6. Orotidine-5-phosphate pyrophosphate phosphoribosyltransferase, EC 2.4.2.10
   Orotate + 5-Phospho-alpha-D-ribose 1-diphosphate => Orotidine 5-phosphate + Diphosphate  (cytoplasm)
   Genes: WP_002922600.1 or HK41_RS07380 or HK41_RS00280 or WP_002913213.1

7. Orotidine-5-Phosphate Decarboxylase, EC 4.1.1.23
   H+ + Orotidine 5-phosphate => CO2 + UMP  (cytoplasm)
   Genes: WP_004151907.1 or HK41_RS16790

8. dihydroorotic acid (menaquinone-8), EC 1.3.5.2
   (S)-dihydroorotate + Menaquinone 8 => Menaquinol 8 + Orotate  (cytoplasm)
   Genes: HK41_RS03720

9. Uridine Kinase (ATP:Uridine), EC 2.7.1.213, 2.7.1.48
   ATP + Uridine => ADP + H+ + UMP  (cytoplasm)
   Genes: HK41_RS02400 or WP_002912442.1 or HK41_RS18195 or WP_004197968.1

10. cytidine kinase (dCTP:Cytidine), EC 2.7.1.48
   Cytidine + dCTP => CMP + dCDP + H+  (cytoplasm)
   Genes: HK41_RS02400 or WP_004197968.1 or HK41_RS18195

11. cytidine kinase (dUTP:Cytidine), EC 2.7.1.48
   Cytidine + dUTP => CMP + dUDP + H+  (cytoplasm)
   Genes: HK41_RS02400 or HK41_RS18195 or WP_004197968.1

12. cytidine kinase (dATP:Cytidine), EC 2.7.1.48
   Cytidine + dATP => CMP + dADP + H+  (cytoplasm)
   Genes: HK41_RS02400 or WP_004197968.1 or HK41_RS18195

13. cytidine kinase (dGTP:Cytidine), EC 2.7.1.48
   Cytidine + dGTP => CMP + dGDP + H+  (cytoplasm)
   Genes: HK41_RS02400 or HK41_RS18195 or WP_004197968.1

14. cytidine kinase (dTTP:Cytidine), EC 2.7.1.48
   Cytidine + dTTP => CMP + dTDP + H+  (cytoplasm)
   Genes: HK41_RS02400 or WP_004197968.1 or HK41_RS18195

15. uridine kinase (GTP:Uridine), EC 2.7.1.48
   GTP + Uridine => GDP + H+ + UMP  (cytoplasm)
   Genes: HK41_RS02400 or WP_002912442.1 or HK41_RS18195 or WP_004197968.1

16. uridine kinase (ITP:Uridine), EC 2.7.1.48
   ITP(3-) + Uridine => H+ + IDP(3-) + UMP  (cytoplasm)
   Genes: HK41_RS02400 or WP_002912442.1 or WP_004197968.1 or HK41_RS18195

17. uridine kinase (UTP:Uridine), EC 2.7.1.48
   Uridine + UTP => H+ + UDP + UMP  (cytoplasm)
   Genes: HK41_RS02400 or HK41_RS18195 or WP_004197968.1

18. uridine kinase (dCTP:Uridine), EC 2.7.1.48
   dCTP + Uridine => dCDP + H+ + UMP  (cytoplasm)
   Genes: HK41_RS02400 or WP_004197968.1 or HK41_RS18195

19. uridine kinase (dUTP:Uridine), EC 2.7.1.48
   dUTP + Uridine => dUDP + H+ + UMP  (cytoplasm)
   Genes: HK41_RS02400 or WP_004197968.1 or HK41_RS18195

20. uridine kinase (dATP:Uridine), EC 2.7.1.48
   dATP + Uridine => dADP + H+ + UMP  (cytoplasm)
   Genes: HK41_RS02400 or WP_004197968.1 or HK41_RS18195

21. uridine kinase (dGTP:Uridine), EC 2.7.1.48
   dGTP + Uridine => dGDP + H+ + UMP  (cytoplasm)
   Genes: HK41_RS02400 or WP_004197968.1 or HK41_RS18195

22. uridine kinase (dTTP:Uridine), EC 2.7.1.48
   dTTP + Uridine => dTDP + H+ + UMP  (cytoplasm)
   Genes: HK41_RS02400 or WP_004197968.1 or HK41_RS18195

23. yUMP synthetase, EC 4.2.1.70
   alpha-D-Ribose 5-phosphate + uracil <=> H2O + Pseudouridine 5-phosphate  (cytoplasm)
   Genes: (HK41_RS00250 and HK41_RS01065) or (HK41_RS01910 and HK41_RS20405 and HK41_RS20670 and HK41_RS06110 and (HK41_RS09245 or HK41_RS15500) and HK41_RS16715)

Genes: HK41_RS09420, WP_002886928.1, HK41_RS09415, HK41_RS15585, HK41_RS15590, HK41_RS02990, HK41_RS20835, HK41_RS01035, WP_004144895.1, HK41_RS03720, WP_002898996.1, WP_004152268.1, HK41_RS20355, WP_004151697.1, HK41_RS24540, WP_004151907.1, HK41_RS16790, WP_002922600.1, HK41_RS07380, HK41_RS00280, WP_002913213.1, HK41_RS02400, WP_002912442.1, HK41_RS18195, WP_004197968.1, HK41_RS00250, HK41_RS01065, HK41_RS01910, HK41_RS20405, HK41_RS20670, HK41_RS06110, HK41_RS09245, HK41_RS15500, HK41_RS16715

Subsystem: Pyrimidine synthesis